Lactobacillus parabuchneri strain FAM23164 (Tjmoutinho/Lactobacillus): Glycine, serine and threonine metabolism
Organism: Lentilactobacillus parabuchneri
18 reactions and 28 genes.
The model file names no subsystems; reactions are grouped by the subsystem or pathway that their identifiers have in BiGG, VMH, KEGG or MetaCyc, so a group may be only a fragment of its pathway.

- ATP + L-Aspartate <-> ADP + 4-Phospho-L-aspartate in the cytosol. ATP:L-aspartate 4-phosphotransferase (EC 2.7.2.4), encoded by (152331_._30_._peg_._1047 or 152331_._30_._peg_._1380) or 152331_._30_._peg_._1609.
- NADPH + H+ + 4-Phospho-L-aspartate -> NADP + Phosphate + L-Aspartate4-semialdehyde in the cytosol. L-Aspartate-4-semialdehyde:NADP+ oxidoreductase (phosphorylating) (EC 1.2.1.11), encoded by 152331_._30_._peg_._1388 or 152331_._30_._peg_._1388.
- NAD + L-Homoserine <-> NADH + H+ + L-Aspartate4-semialdehyde in the cytosol. L-Homoserine:NAD+ oxidoreductase (EC 1.1.1.3), encoded by 152331_._30_._peg_._1046 or 152331_._30_._peg_._1046.
- NADP + L-Homoserine <-> NADPH + H+ + L-Aspartate4-semialdehyde in the cytosol. L-Homoserine:NADP+ oxidoreductase (EC 1.1.1.3), encoded by 152331_._30_._peg_._1046 or 152331_._30_._peg_._1046.
- ATP + Glycerate <-> ADP + H+ + 3-Phosphoglycerate in the cytosol. ATP:(R)-glycerate 3-phosphotransferase (EC 2.7.1.31), encoded by 152331_._30_._peg_._985.
- NAD + 3-Phosphoglycerate <-> NADH + H+ + 3-Phosphonooxypyruvate in the cytosol. 3-Phospho-D-glycerate:NAD+ 2-oxidoreductase (EC 1.1.1.95), encoded by 152331_._30_._peg_._120 or 152331_._30_._peg_._1261 or 152331_._30_._peg_._1758 or 152331_._30_._peg_._1916 or 152331_._30_._peg_._301 or 152331_._30_._peg_._671 or 152331_._30_._peg_._937.
- 2-Oxoglutarate + phosphoserine <-> L-Glutamate + 3-Phosphonooxypyruvate in the cytosol. 3-Phosphoserine:2-oxoglutarate aminotransferase (EC 2.6.1.52), encoded by 152331_._30_._peg_._670.
- NADP + Glycerate <-> NADPH + H+ + Hydroxypyruvate in the cytosol. D-Glycerate:NADP+ 2-oxidoreductase (EC 1.1.1.79, 1.1.1.81), encoded by 152331_._30_._peg_._746 or 152331_._30_._peg_._746.
- NAD + Glycerate <-> NADH + H+ + Hydroxypyruvate in the cytosol. D-Glycerate:NAD+ 2-oxidoreductase (EC 1.1.1.26, 1.1.1.29, 1.1.1.81), encoded by 152331_._30_._peg_._746 or 152331_._30_._peg_._746 or 152331_._30_._peg_._746.
- ATP + L-Homoserine <-> ADP + H+ + O-Phospho-L-homoserine in the cytosol. ATP:L-homoserine O-phosphotransferase (EC 2.7.1.39), encoded by 152331_._30_._peg_._1044 or 152331_._30_._peg_._1883.
- H2O + O-Phospho-L-homoserine -> Phosphate + L-Threonine in the cytosol. O-phospho-L-homoserine phosphate-lyase (adding water;L-threonine-forming) (EC 4.2.3.1, 4.2.99.2), encoded by 152331_._30_._peg_._1045.
- NADP + Choline <-> NADPH + H+ + Betaine aldehyde in the cytosol. rxn12191 (EC 1.1.1.-, 1.1.1.1), encoded by 152331_._30_._peg_._119 or 152331_._30_._peg_._1213 or 152331_._30_._peg_._1585 or 152331_._30_._peg_._1973 or 152331_._30_._peg_._2240.
- NAD + Choline <-> NADH + H+ + Betaine aldehyde in the cytosol. choline dehydrogenase (EC 1.1.1.1), encoded by 152331_._30_._peg_._119 or 152331_._30_._peg_._1213 or 152331_._30_._peg_._1585 or 152331_._30_._peg_._1973 or 152331_._30_._peg_._2240.
- D-Serine -> NH3 + Pyruvate in the cytosol. D-serine ammonia-lyase (EC 4.3.1.18), encoded by 152331_._30_._peg_._1094.
- S-Adenosyl-homocysteine + H+ + Sarcosine -> S-Adenosyl-L-methionine + Glycine in the cytosol. S-Adenosyl-L-methionine:glycine N-methyltransferase (EC 2.1.1.156, 2.1.1.162, 2.1.1.20), no gene assigned.
- H2O + Glycine + 5-10-Methylenetetrahydrofolate <-> L-Serine + Tetrahydrofolate in the cytosol. 5,10-Methylenetetrahydrofolate:glycine hydroxymethyltransferase (EC 2.1.2.1), encoded by 152331_._30_._peg_._42.
- L-Serine + Indoleglycerol phosphate -> H2O + L-Tryptophan + Glyceraldehyde3-phosphate in the cytosol. L-serine hydro-lyase [adding 1-C-(indol-3-yl)glycerol 3-phosphate; L-tryptophan and glyceraldehyde-3-phosphate-forming] (EC 4.2.1.20), encoded by 152331_._30_._peg_._1145 and 152331_._30_._peg_._1146.
- Tetrahydrofolate + S-Aminomethyldihydrolipoylprotein -> NH3 + 5-10-Methylenetetrahydrofolate + Dihydrolipolprotein in the cytosol. S-aminomethyldihydrolipoylprotein:(6S)-tetrahydrofolate aminomethyltransferase (ammonia-forming) (EC 2.1.2.10), encoded by 152331_._30_._peg_._555.